A KEGG organism pathway
Organism: Salinimonas marina (Prokaryotes > Bacteria > other Gammaproteobacteria > Salinimonas)
Derived from the reference map by orthology, which does not show that the pathway is active here.
Only part of this genome's gene assignments is listed here.

[Reaction sequence 1]
Step 1: Pyruvate => (S)-2-Acetolactate. (S)-2-Acetolactate + CO2 <=> 2 Pyruvate (R00226, EC 2.2.1.6). Catalysed by acetolactate synthase I/II/III large subunit: IT774_01135, IT774_14975; acetolactate synthase I/III small subunit: ilvN (IT774_14970).
Step 2: (S)-2-Acetolactate <=> 3-Hydroxy-3-methyl-2-oxobutanoic acid (R05071, EC 1.1.1.86). Catalysed by ketol-acid reductoisomerase: ilvC (IT774_16365).
Step 3: 3-Hydroxy-3-methyl-2-oxobutanoic acid => (R)-2,3-Dihydroxy-3-methylbutanoate. (R)-2,3-Dihydroxy-3-methylbutanoate + NADP+ <=> 3-Hydroxy-3-methyl-2-oxobutanoic acid + NADPH + H+ (R04440, EC 1.1.1.86). Catalysed by ketol-acid reductoisomerase: ilvC.
* Alternative to steps 2-3: (S)-2-Acetolactate => (R)-2,3-Dihydroxy-3-methylbutanoate. (R)-2,3-Dihydroxy-3-methylbutanoate + NADP+ <=> (S)-2-Acetolactate + NADPH + H+ (R04439, EC 1.1.1.86). Catalysed by ketol-acid reductoisomerase: ilvC.
Step 4: (R)-2,3-Dihydroxy-3-methylbutanoate => 3-Methyl-2-oxobutanoic acid. (R)-2,3-Dihydroxy-3-methylbutanoate <=> 3-Methyl-2-oxobutanoic acid + H2O (R04441, EC 4.2.1.9). Catalysed by dihydroxy-acid dehydratase: ilvD (IT774_16340).
Step 5: 3-Methyl-2-oxobutanoic acid <=> L-Valine. L-Valine + 2-Oxoglutarate <=> 3-Methyl-2-oxobutanoic acid + L-Glutamate (R01214, EC 2.6.1.42). Catalysed by branched-chain amino acid aminotransferase: IT774_16345.
Step 6: New starting compound: 2-Oxobutanoate => (S)-2-Aceto-2-hydroxybutanoate. Pyruvate + 2-Oxobutanoate <=> (S)-2-Aceto-2-hydroxybutanoate + CO2 (R08648, EC 2.2.1.6). Catalysed by acetolactate synthase I/II/III large subunit: IT774_01135, IT774_14975; acetolactate synthase I/III small subunit: ilvN.
Step 7: (S)-2-Aceto-2-hydroxybutanoate <=> (R)-3-Hydroxy-3-methyl-2-oxopentanoate (R05069, EC 1.1.1.86). Catalysed by ketol-acid reductoisomerase: ilvC.
Step 8: (R)-3-Hydroxy-3-methyl-2-oxopentanoate => (R)-2,3-Dihydroxy-3-methylpentanoate. (R)-2,3-Dihydroxy-3-methylpentanoate + NADP+ <=> (R)-3-Hydroxy-3-methyl-2-oxopentanoate + NADPH + H+ (R05068, EC 1.1.1.86). Catalysed by ketol-acid reductoisomerase: ilvC.
Step 9: (R)-2,3-Dihydroxy-3-methylpentanoate => (S)-3-Methyl-2-oxopentanoic acid. (R)-2,3-Dihydroxy-3-methylpentanoate <=> (S)-3-Methyl-2-oxopentanoic acid + H2O (R05070, EC 4.2.1.9). Catalysed by dihydroxy-acid dehydratase: ilvD.
Step 10: (S)-3-Methyl-2-oxopentanoic acid <=> L-Isoleucine. L-Isoleucine + 2-Oxoglutarate <=> (S)-3-Methyl-2-oxopentanoic acid + L-Glutamate (R02199, EC 2.6.1.42). Catalysed by branched-chain amino acid aminotransferase: IT774_16345.

[Reaction sequence 2]
Step 1: L-Aspartate => 4-Phospho-L-aspartate. ATP + L-Aspartate <=> ADP + 4-Phospho-L-aspartate (R00480, EC 2.7.2.4). Catalysed by aspartate kinase: lysC (IT774_13910).
Step 2: 4-Phospho-L-aspartate => L-Aspartate 4-semialdehyde. L-Aspartate 4-semialdehyde + Orthophosphate + NADP+ <=> 4-Phospho-L-aspartate + NADPH + H+ (R02291, EC 1.2.1.11). Catalysed by aspartate-semialdehyde dehydrogenase: IT774_05905, asd (IT774_06145).
Step 3: L-Aspartate 4-semialdehyde => (2S,4S)-4-Hydroxy-2,3,4,5-tetrahydrodipicolinate. L-Aspartate 4-semialdehyde + Pyruvate <=> (2S,4S)-4-Hydroxy-2,3,4,5-tetrahydrodipicolinate + H2O (R10147, EC 4.3.3.7). Catalysed by 4-hydroxy-tetrahydrodipicolinate synthase: IT774_07185.
Step 4: (2S,4S)-4-Hydroxy-2,3,4,5-tetrahydrodipicolinate => 2,3,4,5-Tetrahydrodipicolinate. 2,3,4,5-Tetrahydrodipicolinate + NAD+ + H2O <=> (2S,4S)-4-Hydroxy-2,3,4,5-tetrahydrodipicolinate + NADH + H+ (R04198, EC 1.17.1.8). Catalysed by 4-hydroxy-tetrahydrodipicolinate reductase: dapB (IT774_10655). Alternatively: 2,3,4,5-Tetrahydrodipicolinate + NADP+ + H2O <=> (2S,4S)-4-Hydroxy-2,3,4,5-tetrahydrodipicolinate + NADPH + H+ (R04199, EC 1.17.1.8). Catalysed by 4-hydroxy-tetrahydrodipicolinate reductase: dapB.
Step 5: 2,3,4,5-Tetrahydrodipicolinate => N-Succinyl-2-L-amino-6-oxoheptanedioate. Succinyl-CoA + 2,3,4,5-Tetrahydrodipicolinate + H2O <=> CoA + N-Succinyl-2-L-amino-6-oxoheptanedioate (R04365, EC 2.3.1.117). Catalysed by 2,3,4,5-tetrahydropyridine-2,6-dicarboxylate N-succinyltransferase: dapD (IT774_12755).
Step 6: N-Succinyl-2-L-amino-6-oxoheptanedioate => N-Succinyl-LL-2,6-diaminoheptanedioate. N-Succinyl-LL-2,6-diaminoheptanedioate + 2-Oxoglutarate <=> N-Succinyl-2-L-amino-6-oxoheptanedioate + L-Glutamate (R04475, EC 2.6.1.17). Catalysed by acetylornithine/N-succinyldiaminopimelate aminotransferase: IT774_15260.
Step 7: N-Succinyl-LL-2,6-diaminoheptanedioate => LL-2,6-Diaminoheptanedioate. N-Succinyl-LL-2,6-diaminoheptanedioate + H2O <=> Succinate + LL-2,6-Diaminoheptanedioate (R02734, EC 3.5.1.18). Catalysed by succinyl-diaminopimelate desuccinylase: dapE (IT774_10295).
Step 8: LL-2,6-Diaminoheptanedioate <=> meso-2,6-Diaminoheptanedioate (R02735, EC 5.1.1.7). Catalysed by diaminopimelate epimerase: dapF (IT774_00530).
Step 9: meso-2,6-Diaminoheptanedioate => L-Lysine. meso-2,6-Diaminoheptanedioate <=> L-Lysine + CO2 (R00451, EC 4.1.1.20). Catalysed by diaminopimelate decarboxylase: lysA (IT774_00535).

[Reaction sequence 3]
Step 1: Phosphoenolpyruvate + D-Erythrose 4-phosphate => 2-Dehydro-3-deoxy-D-arabino-heptonate 7-phosphate. Phosphoenolpyruvate + D-Erythrose 4-phosphate + H2O <=> 2-Dehydro-3-deoxy-D-arabino-heptonate 7-phosphate + Orthophosphate (R01826, EC 2.5.1.54). Catalysed by 3-deoxy-7-phosphoheptulonate synthase: IT774_11100, IT774_11395.
Step 2: 2-Dehydro-3-deoxy-D-arabino-heptonate 7-phosphate => 3-Dehydroquinate. 2-Dehydro-3-deoxy-D-arabino-heptonate 7-phosphate <=> 3-Dehydroquinate + Orthophosphate (R03083, EC 4.2.3.4). Catalysed by 3-dehydroquinate synthase: aroB (IT774_15200).
Step 3: 3-Dehydroquinate => 3-Dehydroshikimate. 3-Dehydroquinate <=> 3-Dehydroshikimate + H2O (R03084, EC 4.2.1.10). Catalysed by 3-dehydroquinate dehydratase II: aroQ (IT774_15865).
Step 4: 3-Dehydroshikimate => Shikimate. Shikimate + NADP+ <=> 3-Dehydroshikimate + NADPH + H+ (R02413, EC 1.1.1.25). Catalysed by shikimate dehydrogenase: aroE (IT774_16825).
Step 5: Shikimate => Shikimate 3-phosphate. ATP + Shikimate <=> ADP + Shikimate 3-phosphate (R02412, EC 2.7.1.71). Catalysed by shikimate kinase: aroK (IT774_15195).
Step 6: Shikimate 3-phosphate => 5-O-(1-Carboxyvinyl)-3-phosphoshikimate. Phosphoenolpyruvate + Shikimate 3-phosphate <=> Orthophosphate + 5-O-(1-Carboxyvinyl)-3-phosphoshikimate (R03460, EC 2.5.1.19). Catalysed by 3-phosphoshikimate 1-carboxyvinyltransferase: aroA (IT774_07235).
Step 7: 5-O-(1-Carboxyvinyl)-3-phosphoshikimate => Chorismate. 5-O-(1-Carboxyvinyl)-3-phosphoshikimate <=> Chorismate + Orthophosphate (R01714, EC 4.2.3.5). Catalysed by chorismate synthase: aroC (IT774_11840).

[Reaction sequence 4]
Step 1: Chorismate => Anthranilate. Chorismate + Ammonia <=> Anthranilate + Pyruvate + H2O (R00985, EC 4.1.3.27). Catalysed by anthranilate synthase component I: IT774_10830; anthranilate synthase component II: IT774_10835, IT774_15250. Alternatively: Chorismate + L-Glutamine <=> Anthranilate + Pyruvate + L-Glutamate (R00986, EC 4.1.3.27). Catalysed by anthranilate synthase component I: IT774_10830; anthranilate synthase component II: IT774_10835, IT774_15250.
Step 2: Anthranilate => N-(5-Phospho-D-ribosyl)anthranilate. N-(5-Phospho-D-ribosyl)anthranilate + Diphosphate <=> Anthranilate + 5-Phospho-alpha-D-ribose 1-diphosphate (R01073, EC 2.4.2.18). Catalysed by anthranilate phosphoribosyltransferase: trpD (IT774_10840).
Step 3: N-(5-Phospho-D-ribosyl)anthranilate <=> 1-(2-Carboxyphenylamino)-1-deoxy-D-ribulose 5-phosphate (R03509, EC 5.3.1.24). Catalysed by indole-3-glycerol phosphate synthase / phosphoribosylanthranilate isomerase: trpCF (IT774_10845).
Step 4: 1-(2-Carboxyphenylamino)-1-deoxy-D-ribulose 5-phosphate => Indoleglycerol phosphate. 1-(2-Carboxyphenylamino)-1-deoxy-D-ribulose 5-phosphate <=> Indoleglycerol phosphate + CO2 + H2O (R03508, EC 4.1.1.48). Catalysed by indole-3-glycerol phosphate synthase / phosphoribosylanthranilate isomerase: trpCF.
Step 5: Indoleglycerol phosphate => L-Tryptophan. L-Serine + Indoleglycerol phosphate <=> L-Tryptophan + D-Glyceraldehyde 3-phosphate + H2O (R02722, EC 4.2.1.20). Catalysed by tryptophan synthase alpha chain: trpA (IT774_10855); tryptophan synthase beta chain: trpB (IT774_10850).

[Reaction sequence 5]
Step 1: D-Fructose 6-phosphate + D-Glyceraldehyde 3-phosphate <=> D-Erythrose 4-phosphate + D-Xylulose 5-phosphate (R01067, EC 2.2.1.1). Catalysed by transketolase: tkt (IT774_13415).
Step 2: D-Erythrose 4-phosphate + D-Fructose 6-phosphate <=> Sedoheptulose 7-phosphate + D-Glyceraldehyde 3-phosphate. Sedoheptulose 7-phosphate + D-Glyceraldehyde 3-phosphate <=> D-Erythrose 4-phosphate + D-Fructose 6-phosphate (R08575, EC 2.2.1.2). Catalysed by transaldolase: tal (IT774_03380).
Step 3: Sedoheptulose 7-phosphate + D-Glyceraldehyde 3-phosphate <=> D-Ribose 5-phosphate + D-Xylulose 5-phosphate (R01641, EC 2.2.1.1). Catalysed by transketolase: tkt.
Step 4: D-Xylulose 5-phosphate <=> D-Ribulose 5-phosphate. D-Ribulose 5-phosphate <=> D-Xylulose 5-phosphate (R01529, EC 5.1.3.1). Catalysed by ribulose-phosphate 3-epimerase: rpe (IT774_15240).
Step 5: D-Ribulose 5-phosphate <=> D-Ribose 5-phosphate. D-Ribose 5-phosphate <=> D-Ribulose 5-phosphate (R01056, EC 5.3.1.6). Catalysed by ribose 5-phosphate isomerase A: rpiA (IT774_03730).

[Reaction sequence 6]
Step 1: Oxaloacetate + Acetyl-CoA => Citrate. Citrate + CoA <=> Acetyl-CoA + H2O + Oxaloacetate (R00351, EC 2.3.3.1, 2.3.3.5). Catalysed by citrate synthase: IT774_08670; 2-methylcitrate synthase: prpC (IT774_03220).
Step 2: Citrate => Isocitrate. Citrate <=> cis-Aconitate + H2O (R01325, EC 4.2.1.3). Catalysed by aconitate hydratase 2 / 2-methylisocitrate dehydratase: acnB (IT774_13920). Then: Isocitrate <=> cis-Aconitate + H2O (R01900, EC 4.2.1.3). Catalysed by aconitate hydratase 2 / 2-methylisocitrate dehydratase: acnB. Alternatively: Citrate <=> Isocitrate (R01324, EC 4.2.1.3). Catalysed by aconitate hydratase 2 / 2-methylisocitrate dehydratase: acnB.
Step 3: Isocitrate => 2-Oxoglutarate. Isocitrate + NADP+ <=> Oxalosuccinate + NADPH + H+ (R01899, EC 1.1.1.42). Catalysed by isocitrate dehydrogenase: IT774_06895. Then: Oxalosuccinate <=> 2-Oxoglutarate + CO2 (R00268, EC 1.1.1.42). Catalysed by isocitrate dehydrogenase: IT774_06895. Alternatively: Isocitrate + NADP+ <=> 2-Oxoglutarate + CO2 + NADPH + H+ (R00267, EC 1.1.1.42). Catalysed by isocitrate dehydrogenase: IT774_06895. Alternatively: Isocitrate + NAD+ <=> 2-Oxoglutarate + CO2 + NADH + H+ (R00709, EC 1.1.1.41). Catalysed by isocitrate dehydrogenase (NAD+): IT774_12885.

[Reaction sequence 7]
Step 1: 3-Phospho-D-glycerate <=> 3-Phosphonooxypyruvate. 3-Phospho-D-glycerate + NAD+ <=> 3-Phosphonooxypyruvate + NADH + H+ (R01513, EC 1.1.1.95). Catalysed by D-3-phosphoglycerate dehydrogenase / 2-oxoglutarate reductase: serA (IT774_03725).
Step 2: 3-Phosphonooxypyruvate <=> O-Phospho-L-serine. O-Phospho-L-serine + 2-Oxoglutarate <=> 3-Phosphonooxypyruvate + L-Glutamate (R04173, EC 2.6.1.52). Catalysed by phosphoserine aminotransferase: serC (IT774_07230).
Step 3: O-Phospho-L-serine => L-Serine. O-Phospho-L-serine + H2O <=> L-Serine + Orthophosphate (R00582, EC 3.1.3.3). Catalysed by phosphoserine phosphatase: serB (IT774_05260).

[Reaction sequence 8]
Step 1: L-Glutamate => L-Glutamyl 5-phosphate. ATP + L-Glutamate <=> ADP + L-Glutamyl 5-phosphate (R00239, EC 2.7.2.11). Catalysed by glutamate 5-kinase: proB (IT774_16425).
Step 2: L-Glutamyl 5-phosphate => L-Glutamate 5-semialdehyde. L-Glutamate 5-semialdehyde + Orthophosphate + NADP+ <=> L-Glutamyl 5-phosphate + NADPH + H+ (R03313, EC 1.2.1.41). Catalysed by glutamate-5-semialdehyde dehydrogenase: IT774_08810.
Step 3: L-Glutamate 5-semialdehyde => (S)-1-Pyrroline-5-carboxylate. L-Glutamate 5-semialdehyde <=> (S)-1-Pyrroline-5-carboxylate + H2O (R03314). Non-enzymatic.
Step 4: (S)-1-Pyrroline-5-carboxylate => L-Proline. L-Proline + NADP+ <=> (S)-1-Pyrroline-5-carboxylate + NADPH + H+ (R01251, EC 1.5.1.2). Catalysed by pyrroline-5-carboxylate reductase: IT774_03400.

[Reaction sequence 9]
Step 1: L-Serine => O-Acetyl-L-serine. L-Serine + Acetyl-CoA <=> O-Acetyl-L-serine + CoA (R00586, EC 2.3.1.30). Catalysed by serine O-acetyltransferase: cysE (IT774_04525).
Step 2: O-Acetyl-L-serine + Hydrogen sulfide => L-Cysteine. O-Acetyl-L-serine + Hydrogen sulfide <=> L-Cysteine + Acetate (R00897, EC 2.5.1.47). Catalysed by cysteine synthase: IT774_01625, cysK (IT774_09075).

[Reaction sequence 10 (genes listed for only part of it)]
Step 1: 5-Phospho-alpha-D-ribose 1-diphosphate => 1-(5-Phospho-D-ribosyl)-ATP. 1-(5-Phospho-D-ribosyl)-ATP + Diphosphate <=> ATP + 5-Phospho-alpha-D-ribose 1-diphosphate (R01071, EC 2.4.2.17). Catalysed by ATP phosphoribosyltransferase: hisG (IT774_05600).
Step 2: 1-(5-Phospho-D-ribosyl)-ATP => Phosphoribosyl-AMP. 1-(5-Phospho-D-ribosyl)-ATP + H2O <=> Phosphoribosyl-AMP + Diphosphate (R04035, EC 3.6.1.31). Catalysed by phosphoribosyl-AMP cyclohydrolase / phosphoribosyl-ATP pyrophosphohydrolase: IT774_05565.
Step 3: Phosphoribosyl-AMP => 5-(5-Phospho-D-ribosylaminoformimino)-1-(5-phosphoribosyl)-imidazole-4-carboxamide. Phosphoribosyl-AMP + H2O <=> 5-(5-Phospho-D-ribosylaminoformimino)-1-(5-phosphoribosyl)-imidazole-4-carboxamide (R04037, EC 3.5.4.19). Catalysed by phosphoribosyl-AMP cyclohydrolase / phosphoribosyl-ATP pyrophosphohydrolase: IT774_05565.
Step 4: 5-(5-Phospho-D-ribosylaminoformimino)-1-(5-phosphoribosyl)-imidazole-4-carboxamide <=> N-(5'-Phospho-D-1'-ribulosylformimino)-5-amino-1-(5''-phospho-D-ribosyl)-4-imidazolecarboxamide (R04640, EC 5.3.1.16). Catalysed by phosphoribosylformimino-5-aminoimidazole carboxamide ribotide isomerase: hisA (IT774_05575).
Step 5: N-(5'-Phospho-D-1'-ribulosylformimino)-5-amino-1-(5''-phospho-D-ribosyl)-4-imidazolecarboxamide => D-erythro-1-(Imidazol-4-yl)glycerol 3-phosphate. N-(5'-Phospho-D-1'-ribulosylformimino)-5-amino-1-(5''-phospho-D-ribosyl)-4-imidazolecarboxamide + L-Glutamine <=> D-erythro-1-(Imidazol-4-yl)glycerol 3-phosphate + 1-(5'-Phosphoribosyl)-5-amino-4-imidazolecarboxamide + L-Glutamate (R04558, EC 4.3.2.10). Catalysed by imidazole glycerol-phosphate synthase subunit HisF: hisF (IT774_05570); imidazole glycerol-phosphate synthase subunit HisH: hisH (IT774_05580).
Step 6: D-erythro-1-(Imidazol-4-yl)glycerol 3-phosphate => 3-(Imidazol-4-yl)-2-oxopropyl phosphate. Reaction R03457.
Step 7: 3-(Imidazol-4-yl)-2-oxopropyl phosphate => L-Histidinol phosphate. L-Histidinol phosphate + 2-Oxoglutarate <=> 3-(Imidazol-4-yl)-2-oxopropyl phosphate + L-Glutamate (R03243, EC 2.6.1.9). Catalysed by histidinol-phosphate aminotransferase: hisC (IT774_05590).
Step 8: L-Histidinol phosphate => L-Histidinol. Reaction R03013.
Step 9: L-Histidinol => L-Histidinal. L-Histidinol + NAD+ <=> L-Histidinal + NADH + H+ (R03012, EC 1.1.1.23). Catalysed by histidinol dehydrogenase: hisD (IT774_05595).
Step 10: L-Histidinal => L-Histidine. L-Histidinal + H2O + NAD+ <=> L-Histidine + NADH + H+ (R01163, EC 1.1.1.23). Catalysed by histidinol dehydrogenase: hisD.

[Reaction sequence 11 (genes listed for only part of it)]
Step 1: Glycerone phosphate <=> D-Glyceraldehyde 3-phosphate. D-Glyceraldehyde 3-phosphate <=> Glycerone phosphate (R01015, EC 5.3.1.1). Catalysed by triosephosphate isomerase (TIM): IT774_08895.
Step 2: D-Glyceraldehyde 3-phosphate <=> 3-Phospho-D-glyceroyl phosphate. D-Glyceraldehyde 3-phosphate + Orthophosphate + NAD+ <=> 3-Phospho-D-glyceroyl phosphate + NADH + H+ (R01061, EC 1.2.1.12). Catalysed by glyceraldehyde 3-phosphate dehydrogenase (phosphorylating): gap (IT774_07000), IT774_07030.
Step 3: 3-Phospho-D-glyceroyl phosphate <=> 3-Phospho-D-glycerate. ATP + 3-Phospho-D-glycerate <=> ADP + 3-Phospho-D-glyceroyl phosphate (R01512, EC 2.7.2.3). Catalysed by phosphoglycerate kinase: IT774_13405.
Step 4: 3-Phospho-D-glycerate <=> 2-Phospho-D-glycerate. 2-Phospho-D-glycerate <=> 3-Phospho-D-glycerate (R01518, EC 5.4.2.11). Catalysed by 2,3-bisphosphoglycerate-dependent phosphoglycerate mutase: gpmA (IT774_15640).
Step 5: 2-Phospho-D-glycerate <=> Phosphoenolpyruvate. 2-Phospho-D-glycerate <=> Phosphoenolpyruvate + H2O (R00658, EC 4.2.1.11). Catalysed by enolase 1/2/3: eno (IT774_13050).
Step 6: Phosphoenolpyruvate => Pyruvate. Reaction R00200.

[Reaction sequence 12 (genes listed for only part of it)]
Step 1: L-Aspartate => 4-Phospho-L-aspartate. Reaction R00480 (lysC), as in step 1 of reaction sequence 2.
Step 2: 4-Phospho-L-aspartate => L-Aspartate 4-semialdehyde. Reaction R02291 (IT774_05905, asd), as in step 2 of reaction sequence 2.
Step 3: L-Aspartate 4-semialdehyde => L-Homoserine. Reaction R01773 or R01775.
Step 4: L-Homoserine => O-Succinyl-L-homoserine. Succinyl-CoA + L-Homoserine <=> CoA + O-Succinyl-L-homoserine (R01777, EC 2.3.1.46). Catalysed by homoserine O-acetyltransferase/O-succinyltransferase: IT774_10710; homoserine O-succinyltransferase/O-acetyltransferase: metA (IT774_12235).
Step 5: O-Succinyl-L-homoserine => L-Cystathionine. Reaction R03260.
Step 6: From the product of step 3: L-Homoserine => O-Phospho-L-homoserine. ATP + L-Homoserine <=> ADP + O-Phospho-L-homoserine (R01771, EC 2.7.1.39). Catalysed by homoserine kinase: thrB (IT774_03355).
Step 7: O-Phospho-L-homoserine => L-Cystathionine. Reaction R13363.
Step 8: L-Cystathionine => L-Homocysteine. L-Cystathionine + H2O <=> L-Homocysteine + Ammonia + Pyruvate (R01286, EC 4.4.1.13). Catalysed by cysteine-S-conjugate beta-lyase: IT774_03040, IT774_07370.
Step 9: L-Homocysteine => L-Methionine. Reaction R00946 or R04405.

[Reaction sequence 13 (genes listed for only part of it)]
Step 1: L-Glutamate => N-Acetyl-L-glutamate. Acetyl-CoA + L-Glutamate <=> CoA + N-Acetyl-L-glutamate (R00259, EC 2.3.1.1). Catalysed by amino-acid N-acetyltransferase: argA (IT774_15130).
Step 2: N-Acetyl-L-glutamate => N-Acetyl-L-glutamate 5-phosphate. ATP + N-Acetyl-L-glutamate <=> ADP + N-Acetyl-L-glutamate 5-phosphate (R02649, EC 2.7.2.8). Catalysed by acetylglutamate kinase: argB (IT774_15110).
Step 3: N-Acetyl-L-glutamate 5-phosphate => N-Acetyl-L-glutamate 5-semialdehyde. N-Acetyl-L-glutamate 5-semialdehyde + Orthophosphate + NADP+ <=> N-Acetyl-L-glutamate 5-phosphate + NADPH + H+ (R03443, EC 1.2.1.38). Catalysed by N-acetyl-gamma-glutamyl-phosphate reductase: argC (IT774_15105).
Step 4: N-Acetyl-L-glutamate 5-semialdehyde => N-Acetylornithine. N-Acetylornithine + 2-Oxoglutarate <=> N-Acetyl-L-glutamate 5-semialdehyde + L-Glutamate (R02283, EC 2.6.1.11). Catalysed by acetylornithine/N-succinyldiaminopimelate aminotransferase: IT774_15260.
Step 5: N-Acetylornithine => L-Ornithine. Reaction R00669 or R02282.

[Reaction sequence 14 (genes listed for only part of it)]
Step 1: Pyruvate => (R)-2-Methylmalate. Reaction R07399.
Step 2: (R)-2-Methylmalate => 2-Methylmaleate. (R)-2-Methylmalate <=> 2-Methylmaleate + H2O (R03896, EC 4.2.1.35). Catalysed by 3-isopropylmalate/(R)-2-methylmalate dehydratase large subunit: leuC (IT774_13070); 3-isopropylmalate/(R)-2-methylmalate dehydratase small subunit: leuD (IT774_13075).
Step 3: 2-Methylmaleate => D-erythro-3-Methylmalate. 2-Methylmaleate + H2O <=> D-erythro-3-Methylmalate (R03898, EC 4.2.1.35). Catalysed by 3-isopropylmalate/(R)-2-methylmalate dehydratase large subunit: leuC; 3-isopropylmalate/(R)-2-methylmalate dehydratase small subunit: leuD.
Step 4: D-erythro-3-Methylmalate => 2-Oxobutanoate. 2-Oxobutanoate + CO2 + NADH + H+ <=> D-erythro-3-Methylmalate + NAD+ (R00994, EC 1.1.1.85). Catalysed by 3-isopropylmalate dehydrogenase: leuB (IT774_13065).

[Reaction sequence 15 (genes listed for only part of it)]
Step 1: Carbamoyl phosphate + L-Ornithine => L-Citrulline. Carbamoyl phosphate + L-Ornithine <=> Orthophosphate + L-Citrulline (R01398, EC 2.1.3.3). Catalysed by ornithine carbamoyltransferase: IT774_15115.
Step 2: L-Citrulline + L-Aspartate => N-(L-Arginino)succinate. ATP + L-Citrulline + L-Aspartate <=> AMP + Diphosphate + N-(L-Arginino)succinate (R01954, EC 6.3.4.5). Catalysed by argininosuccinate synthase: IT774_15120.
Step 3: N-(L-Arginino)succinate => L-Arginine + Fumarate. Reaction R01086.

[Further reactions]
* L-Methionine => S-Adenosyl-L-methionine. Orthophosphate + Diphosphate + S-Adenosyl-L-methionine <=> ATP + L-Methionine + H2O (R00177, EC 2.5.1.6). Catalysed by S-adenosylmethionine synthetase: metK (IT774_13420).
* S-Adenosyl-L-homocysteine => S-Ribosyl-L-homocysteine. S-Adenosyl-L-homocysteine + H2O <=> S-Ribosyl-L-homocysteine + Adenine (R00194, EC 3.2.2.9). Catalysed by adenosylhomocysteine nucleosidase: IT774_03165.
* O-Phospho-L-homoserine => L-Threonine. O-Phospho-L-homoserine + H2O <=> L-Threonine + Orthophosphate (R01466, EC 4.2.3.1). Catalysed by threonine synthase: thrC (IT774_03360).
* D-Fructose 6-phosphate <=> D-Fructose 1,6-bisphosphate. ATP + D-Fructose 6-phosphate <=> ADP + D-Fructose 1,6-bisphosphate (R00756, EC 2.7.1.11). Catalysed by 6-phosphofructokinase 1: IT774_08405.
* D-Fructose 1,6-bisphosphate <=> D-Glyceraldehyde 3-phosphate. D-Fructose 1,6-bisphosphate <=> Glycerone phosphate + D-Glyceraldehyde 3-phosphate (R01068, EC 4.1.2.13). Catalysed by fructose-bisphosphate aldolase, class I: IT774_13400.
* Chorismate <=> Prephenate (R01715, EC 5.4.99.5). Catalysed by chorismate mutase / prephenate dehydratase: pheA (IT774_11385).
* Prephenate => Phenylpyruvate. Prephenate <=> Phenylpyruvate + H2O + CO2 (R01373, EC 4.2.1.51). Catalysed by chorismate mutase / prephenate dehydratase: pheA.
* Phenylpyruvate => L-Phenylalanine. L-Phenylalanine + 2-Oxoglutarate <=> Phenylpyruvate + L-Glutamate (R00694, EC 2.6.1.1, 2.6.1.9). Catalysed by aspartate aminotransferase: IT774_09120; histidinol-phosphate aminotransferase: hisC.
* 3-(4-Hydroxyphenyl)pyruvate => L-Tyrosine. L-Tyrosine + 2-Oxoglutarate <=> 3-(4-Hydroxyphenyl)pyruvate + L-Glutamate (R00734, EC 2.6.1.1, 2.6.1.9). Catalysed by aspartate aminotransferase: IT774_09120; histidinol-phosphate aminotransferase: hisC.
* L-Arogenate => L-Phenylalanine. L-Arogenate <=> L-Phenylalanine + H2O + CO2 (R00691, EC 4.2.1.51). Catalysed by chorismate mutase / prephenate dehydratase: pheA.
* D-Ribose 5-phosphate => 5-Phospho-alpha-D-ribose 1-diphosphate. ATP + D-Ribose 5-phosphate <=> AMP + 5-Phospho-alpha-D-ribose 1-diphosphate (R01049, EC 2.7.6.1). Catalysed by ribose-phosphate pyrophosphokinase: IT774_10500.
* 3-Methyl-2-oxobutanoic acid => alpha-Isopropylmalate. alpha-Isopropylmalate + CoA <=> Acetyl-CoA + 3-Methyl-2-oxobutanoic acid + H2O (R01213, EC 2.3.3.13). Catalysed by 2-isopropylmalate synthase: leuA (IT774_13060).
* alpha-Isopropylmalate => (2R,3S)-3-Isopropylmalate. (2R,3S)-3-Isopropylmalate <=> alpha-Isopropylmalate (R10170, EC 4.2.1.33). Catalysed by 3-isopropylmalate/(R)-2-methylmalate dehydratase large subunit: leuC; 3-isopropylmalate/(R)-2-methylmalate dehydratase small subunit: leuD.
* (2R,3S)-3-Isopropylmalate => 4-Methyl-2-oxopentanoate. (2R,3S)-3-Isopropylmalate + NAD+ <=> 4-Methyl-2-oxopentanoate + CO2 + NADH + H+ (R10052, EC 1.1.1.85). Catalysed by 3-isopropylmalate dehydrogenase: leuB.
* L-Aspartate <=> Oxaloacetate. L-Aspartate + 2-Oxoglutarate <=> Oxaloacetate + L-Glutamate (R00355, EC 2.6.1.1). Catalysed by aspartate aminotransferase: IT774_09120.
* L-Aspartate => L-Asparagine. ATP + L-Aspartate + L-Glutamine + H2O <=> AMP + Diphosphate + L-Asparagine + L-Glutamate (R00578, EC 6.3.5.4). Catalysed by asparagine synthase (glutamine-hydrolysing): IT774_13565.
* L-Glutamate => L-Glutamine. ATP + L-Glutamate + Ammonia <=> ADP + Orthophosphate + L-Glutamine (R00253, EC 6.3.1.2). Catalysed by glutamine synthetase: glnA (IT774_03025).
* L-Glutamine => L-Glutamate. 2 L-Glutamate + NADP+ <=> L-Glutamine + 2-Oxoglutarate + NADPH + H+ (R00114, EC 1.4.1.13). Catalysed by glutamate synthase (NADPH) large chain: gltB (IT774_03185); glutamate synthase (NADPH) small chain: IT774_03180.
* Glycine <=> L-Serine. 5,10-Methylenetetrahydrofolate + Glycine + H2O <=> Tetrahydrofolate + L-Serine (R00945, EC 2.1.2.1). Catalysed by glycine hydroxymethyltransferase: IT774_05290.
* L-Serine => Pyruvate. L-Serine <=> Pyruvate + Ammonia (R00220, EC 4.3.1.17). Catalysed by L-serine dehydratase: IT774_08300.
* 2-Oxoglutarate <=> L-Glutamate. L-Alanine + 2-Oxoglutarate <=> Pyruvate + L-Glutamate (R00258, EC 2.6.1.2). Catalysed by alanine-synthesizing transaminase: IT774_09240.
* (S)-1-Pyrroline-5-carboxylate => L-Proline. L-Proline + NAD+ <=> (S)-1-Pyrroline-5-carboxylate + NADH + H+ (R01248, EC 1.5.1.2). Catalysed by pyrroline-5-carboxylate reductase: IT774_03400.
* O-Phospho-L-serine => L-Cysteine. O-Phospho-L-serine + Hydrogen sulfide <=> L-Cysteine + Orthophosphate (R07274, EC 2.5.1.47). Catalysed by cysteine synthase: IT774_01625, cysK.
* L-Phenylalanine => L-Tyrosine. Tetrahydrobiopterin + L-Phenylalanine + Oxygen <=> Dihydrobiopterin + L-Tyrosine + H2O (R01795, EC 1.14.16.1). Catalysed by phenylalanine-4-hydroxylase: IT774_12085.
* L-Histidinol => L-Histidine. L-Histidinol + 2 NAD+ + H2O <=> L-Histidine + 2 NADH + 2 H+ (R01158, EC 1.1.1.23). Catalysed by histidinol dehydrogenase: hisD.
* L-Leucine <=> 4-Methyl-2-oxopentanoate. L-Leucine + 2-Oxoglutarate <=> 4-Methyl-2-oxopentanoate + L-Glutamate (R01090, EC 2.6.1.42). Catalysed by branched-chain amino acid aminotransferase: IT774_16345.

This pathway is Biosynthesis of amino acids - Salinimonas marina.
KEGG pathway smaa01230
Class: Pathway map

[Modules complete in this genome]
* Valine/isoleucine biosynthesis, pyruvate => valine / 2-oxobutanoate => isoleucine (M00019)
* Serine biosynthesis, glycerate-3P => serine (M00020)
* Cysteine biosynthesis, serine => cysteine (M00021)
* Shikimate pathway, phosphoenolpyruvate + erythrose-4P => chorismate (M00022)
* Tryptophan biosynthesis, chorismate => tryptophan (M00023)
* Citrate cycle, first carbon oxidation, oxaloacetate => 2-oxoglutarate (M00010)
* PRPP biosynthesis, ribose-5P => PRPP (M00005)
* Pentose phosphate pathway, non-oxidative phase, fructose-6P => ribose-5P (M00007)
* Proline biosynthesis, glutamate => proline (M00015)
* Lysine biosynthesis, succinyl-DAP pathway, aspartate => lysine (M00016)
* Leucine biosynthesis, 2-oxoisovalerate => 2-oxoisocaproate (M00432)
